One subsystem of AGORA2 Escherichia coli p0305293 11, a genome-scale metabolic model of Escherichia coli p0305293 11, version 2.01: 14 reactions and 14 genes.

- 5-amino-1-(5-phospho-D-ribosyl)imidazole + H2O => 4-Amino-5-hydroxymethyl-2-methylpyrimidine + glycolaldehyde + 0.5 O2 + phosphate in the cytosol. 4-amino-5-hydroxymethyl-2-methylpyrimidine synthetase, encoded by ECP030529311_RS23690.
- 4-Amino-5-hydroxymethyl-2-methylpyrimidine + ATP => 4-Amino-2-methyl-5-phosphomethylpyrimidine + ADP + H+ in the cytosol. hydroxymethylpyrimidine kinase (ATP) (EC 2.7.1.49), encoded by ECP030529311_RS13530.
- 4-Amino-2-methyl-5-phosphomethylpyrimidine + ATP => 2-Methyl-4-amino-5-hydroxymethylpyrimidine diphosphate + ADP in the cytosol. phosphomethylpyrimidine kinase (EC 2.7.4.7), encoded by 1116099.3.2615_18.peg.
- 2-Methyl-4-amino-5-hydroxymethylpyrimidine diphosphate + 4-Methyl-5-(2-phosphoethyl)-thiazole + H+ => Diphosphate + Thiamin monophosphate in the cytosol. thiamine-phosphate diphosphorylase (EC 2.5.1.3), encoded by ECP030529311_RS23685.
- H2O + Thiamin monophosphate => phosphate + Thiamin in the cytosol. Thiamin Phosphatase (EC 3.1.3.1, 3.1.3.100, 3.1.3.2), no gene assigned.
- ATP + Thiamin => ADP + H+ + Thiamin monophosphate in the cytosol. thiamine kinase (EC 2.7.1.89), encoded by ECP030529311_RS08000.
- ATP + Thiamin monophosphate => ADP + Thiamine diphosphate in the cytosol. thiamine-phosphate kinase (EC 2.7.4.16), encoded by ECP030529311_RS03760.
- 2-Methyl-4-amino-5-hydroxymethylpyrimidine diphosphate + 4-Methyl-5-[2-(phosphonooxy)ethyl]-1,3-thiazole-2-carboxylate + 2 H+ <=> CO2 + Diphosphate + Thiamin monophosphate in the cytosol. Thiamine-phosphate diphosphorylase, encoded by 1116099.3.4575_5.peg.
- 5-amino-1-(5-phospho-D-ribosyl)imidazole + H2O + NAD+ => 4-Amino-2-methyl-5-phosphomethylpyrimidine + 2 Formate + 3 H+ + NADH in the cytosol. 4-amino-2-methyl-5-phosphomethylpyrimidine synthetase, no gene assigned.
- 5-amino-1-(5-phospho-D-ribosyl)imidazole + S-Adenosyl-L-methionine => 4-Amino-2-methyl-5-phosphomethylpyrimidine + carbon monoxide + 5-Deoxyadenosine + Formate + 2 H+ + L-methionine in the cytosol. 4-amino-2-methyl-5-phosphomethylpyrimidine synthetase, encoded by 1116099.3.4576_16.peg.
- 4-Methyl-5-(2-hydroxyethyl)-thiazole + ATP => 4-Methyl-5-(2-phosphoethyl)-thiazole + ADP + H+ in the cytosol. hydroxyethylthiazole kinase (EC 2.7.1.50), encoded by ECP030529311_RS13535.
- Adenylyl-[ThiS protein] + S-sulfanylcysteine-[IscS protein] + NADPH <=> AMP + HS-[IscS protein] + NADP+ + Thiocarboxy-[ThiS protein] in the cytosol. tRNA uracil 4-sulfurtransferase, encoded by 1116099.3.694_21.peg.
- 1-deoxy-D-xylulose 5-phosphate + Iminoglycine + Thiocarboxy-[ThiS protein] <=> 2-[(2R,5Z)-2-Carboxy-4-methylthiazol-5(2H)-ylidene]ethyl phosphate + 2 H2O + H+ + [ThiS protein] in the cytosol. Thiazole synthase, encoded by 1116099.3.4572.peg.
- ATP + L-cysteine + 1-deoxy-D-xylulose 5-phosphate + L-tyrosine => 4-Hydroxy-benzyl alcohol + 4-Methyl-5-(2-phosphoethyl)-thiazole + L-alanine + AMP + CO2 + H2O + H+ + Diphosphate in the cytosol. thiazole phosphate synthesis, encoded by ECP030529311_RS23675 and unknown gene and ECP030529311_RS23680 and unknown genes and ECP030529311_RS23670.

Subsystem: Thiamine metabolism